Organism: Bos taurus
Category: Metabolic

## Summary
A triglyceride (TG, triacylglycerol, TAG, or triacylglyceride) is an ester derived from glycerol and three fatty acids. Triglycerides are the main constituents of body fat in humans and other animals, as well as vegetable fat. They are also present in the blood to enable the bidirectional transference of adipose fat and blood glucose from the liver, and are a major component of human skin oils (Wikipedia). De novo biosynthesis of triglycerides is also known as the phosphatidic acid pathway, and it is mainly associated with the liver and adipose tissue. All membrane-localized enzymes are coloured dark green in the image. First, dihydroxyacetone phosphate (or glycerone phosphate) from glycolysis is used by the cytosolic enzyme glycerol-3-phosphate dehydrogenase [NAD(+)] to synthesize sn-glycerol 3-phosphate. Second, the mitochondrial outer membrane enzyme glycerol-3-phosphate acyltransferase esterifies an acyl-group to the sn-1 position of sn-glycerol 3-phosphate to form 1-acyl-sn-glycerol 3-phosphate (lysophosphatidic acid or LPA). The next three steps are localized to the endoplasmic reticulum membrane. The enzyme 1-acyl-sn-glycerol-3-phosphate acyltransferase converts LPA into phosphatidic acid (1,2-diacyl-sn-glycerol 3-phosphate) by esterifying an acyl-group to the sn-2 position of the glycerol backbone. Next, magnesium-dependent phosphatidate phosphatase catalyzes the conversion of phosphatidic acid into diacylglycerol. Last, the enzyme diacylglycerol O-acyltransferase synthesizes triacylglycerol from diacylglycerol and a fatty acyl-CoA.

## Steps
1. NADH + Dihydroxyacetone phosphate + Hydrogen Ion => NAD + Glycerol 3-phosphate; catalyst: Glycerol-3-phosphate dehydrogenase [NAD(+)], cytoplasmic (GPD1)
2. Palmitoleyl-CoA + Glycerol 3-phosphate => Coenzyme A + LPA(16:1(9Z)/0:0); catalyst: Dihydroxyacetone phosphate acyltransferase (GNPAT)
3. Transport: LPA(16:1(9Z)/0:0) [Mitochondrial Outer Membrane] => LPA(16:1(9Z)/0:0) [Endoplasmic Reticulum Membrane]
4. Stearoyl-CoA + LPA(16:1(9Z)/0:0) => Coenzyme A + PA(16:1(9Z)/18:0); catalyst: 1-acyl-sn-glycerol-3-phosphate acyltransferase alpha (AGPAT1)
5. PA(16:1(9Z)/18:0) + Water => Phosphate + DG(16:1(9Z)/18:0/0:0); catalyst: Lipin 1 (LPIN1)
6. Eicosanoyl-CoA + DG(16:1(9Z)/18:0/0:0) => Coenzyme A + TG(16:1(9Z)/18:0/20:0)[iso6]; catalyst: Diacylglycerol O-acyltransferase 1 (DGAT1)

## Linked pathways
Glycolysis via Dihydroxyacetone phosphate

## Proteins
Glycerol-3-phosphate dehydrogenase [NAD(+)], cytoplasmic (GPD1, Q5EA88); Dihydroxyacetone phosphate acyltransferase (GNPAT, A4IF87); Lipin 1 (LPIN1, E1BPE8); Diacylglycerol O-acyltransferase 1 (DGAT1, Q8MK44); 1-acyl-sn-glycerol-3-phosphate acyltransferase alpha (AGPAT1, Q95JH2)

## Metabolites
Coenzyme A; DG(16:1(9Z)/18:0/0:0); Dihydroxyacetone phosphate; Eicosanoyl-CoA; Glycerol 3-phosphate; Hydrogen Ion; LPA(16:1(9Z)/0:0); NAD; NADH; PA(16:1(9Z)/18:0); Palmitoleyl-CoA; Phosphate; Stearoyl-CoA; TG(16:1(9Z)/18:0/20:0)[iso6]; Water

Pathway: De Novo Triacylglycerol Biosynthesis TG(16:1(9Z)/18:0/20:0) (SMP0074254, PW075270)